Pentose and glucuronate interconversions in an organism or community that the file does not name
Subsystem of new_model_v3 (LewisLabUCSD/celegans_reconciliation), a genome-scale metabolic model of an organism or community that the file does not name. It holds 13 reactions and 80 genes.

1. UTP:alpha-D-glucose-1-phosphate uridylyltransferase
   D-Glucose 1-phosphate + H+ + UTP <=> Diphosphate + UDPglucose  (cytosol)
   Genes: D1005.2 or K08E3.5

2. UDP-glucose:NAD+ 6-oxidoreductase
   H2O + 2 NAD+ + UDPglucose => 3 H+ + 2 NADH + UDP-D-glucuronate  (cytosol)
   Genes: F29F11.1

3. UDPglucuronate beta-D-glucuronosyltransferase (acceptor-unspecific); beta-D-glucuronoside glucuronosohydrolase
   H2O + UDP-D-glucuronate => H+ + UDP + D-Glucuronate  (cytosol)
   Genes: (C03A7.13 or C55H1.1 or F10D2.12 or F54C1.1 or H10D18.6 or H23N18.4 or K04A8.10 or AC3.7 or AC3.70 or AC3.71 or AC3.72 or AC3.73 or AC3.74 or AC3.75 or AC3.76 or AC3.77 or AC3.78 or AC3.79 or AC3.8 or AC3.80 or AC3.81 or AC3.82 or AC3.83 or AC3.84 or AC3.85 or AC3.86 or AC3.87 or AC3.89 or ZC455.3 or T01G5.2 or ZC455.31 or ZC455.32 or C35A5.2 or F29F11.2 or ZC455.35 or ZC455.36 or ZC455.37 or ZC455.38 or ZC455.39 or ZC455.5 or ZC455.50 or ZC455.51 or ZC455.52 or F01D4.1 or F01D4.2 or ZC455.55 or ZC455.56 or R04B5.9 or ZC455.58 or AC3.2 or ZC455.6 or T07C5.1 or ZC455.61 or ZC455.62 or ZC455.63 or T25B9.7 or T04H1.7 or T04H1.8 or F35H8.6 or R11A8.3 or ZC455.4 or C07A9.6 or ZC455.41 or M88.1 or ZC455.43 or ZC455.44 or F08G5.5 or C13D9.9 or H23N18.3 or T19H12.1) and (Y105E8B.9)

4. gulonate dehydrogenase, endoplasmic reticulum
   H+ + NADPH + D-Glucuronate <=> NADP+ + L-Gulonate  (cytosol)
   Genes: unknown gene

5. L-Gulonate:NAD+ 3-oxidoreductase
   NAD+ + L-Gulonate <=> H+ + NADH + 3-Dehydro-L-gulonate  (cytosol)
   Genes: Y71F9B.9

6. dehydro-L-gulonate decarboxylase
   H+ + 3-Dehydro-L-gulonate => CO2 + L-Xylulose  (cytosol)
   Genes: unknown gene

7. Xylitol:NADP+ 4-oxidoreductase (L-xylulose-forming)
   H+ + NADPH + L-Xylulose <=> NADP+ + Xylitol  (cytosol)
   Genes: R11D1.11

8. xylitol:NADP+ oxidoreductase
   H+ + NADPH + D-Xylose <=> NADP+ + Xylitol  (cytosol)
   Genes: Y39G8B.1

9. xylitol dehydrogenase (D-xyulose-forming)
   NAD+ + Xylitol <=> H+ + NADH + D-Xylulose  (cytosol)
   Genes: R04B5.5 or R04B5.6

10. ATP:D-xylulose 5-phosphotransferase
   ATP + D-Xylulose => ADP + H+ + D-Xylulose 5-phosphate  (cytosol)
   Genes: R08D7.7

11. L-arabinitol 4-dehydrogenase
   NAD+ + L-Arabinitol <=> H+ + NADH + L-Xylulose  (cytosol)
   Genes: unknown gene

12. L-Arabitol:NAD+ 1-oxidoreductase
   H+ + NADH + L-Arabinose <=> NAD+ + L-Arabinitol  (cytosol)
   Genes: Y39G8B.1

13. L-Arabitol:NADP+ 1-oxidoreductase
   H+ + NADPH + L-Arabinose <=> NADP+ + L-Arabinitol  (cytosol)
   Genes: Y39G8B.1